Tropane, piperidine and pyridine alkaloid biosynthesis in Anaplasma centrale (strain Israel)
Subsystem of Path2Models BMID000000140278, a genome-scale metabolic model of Anaplasma centrale (strain Israel). It holds 2 reactions and 1 gene.
The model assigns no subsystems; reactions are grouped by the KEGG pathway of their KEGG reaction, so a group may be only a fragment of its pathway. Arrows are two-way because the pipeline did not curate directions.

- 2-oxoglutarate + L-phenylalanine <=> keto-phenylpyruvate + L-glutamate in the intracellular. L-Phenylalanine:2-oxoglutarate aminotransferase (EC 2.6.1.1, 2.6.1.24, 2.6.1.42, 2.6.1.5, 2.6.1.57, 2.6.1.58, 2.6.1.60, 2.6.1.7, 2.6.1.9), encoded by ACIS_00791.
- pyruvate + L-phenylalanine <=> keto-phenylpyruvate + L-alanine zwitterion in the intracellular. L-phenylalanine:pyruvate aminotransferase (EC 2.6.1.58), encoded by ACIS_00791.